Fatty acid biosynthesis in Escherichia coli KTE207
Subsystem of AGORA2 Escherichia coli KTE207, a genome-scale metabolic model of Escherichia coli KTE207, version 2.01. It holds 3 reactions and 2 genes.

1. 3-Hydroxy-OPC4-CoA :NAD+ Oxidoreductase (HOPC4OR)
   3-Hydroxy-OPC4-CoA + Nicotinamide adenine dinucleotide ⇌ 3-Oxo-OPC4-CoA + proton + Nicotinamide adenine dinucleotide - reduced  (cytosol)
   Genes: A15O_RS00030 or A15O_RS07880

2. 3-Hydroxy-OPC6-CoA:NAD+ Oxidoreductase (HOPC6OR)
   3-Hydroxy-OPC6-CoA + Nicotinamide adenine dinucleotide ⇌ 3-Oxo-OPC6-CoA + proton + Nicotinamide adenine dinucleotide - reduced  (cytosol)
   Genes: A15O_RS07880 or A15O_RS00030

3. 3-Hydroxy-OPC8-CoA:NAD+ Oxidoreductase (HOPC8OR)
   3-Hydroxy-OPC8-CoA + Nicotinamide adenine dinucleotide ⇌ 3-Oxo-OPC8-CoA + proton + Nicotinamide adenine dinucleotide - reduced  (cytosol)
   Genes: A15O_RS07880 or A15O_RS00030

Genes: A15O_RS00030, A15O_RS07880